L-isoleucine degradation I in an organism or community that the file does not name
Subsystem of ER (cumbof/muODE), a genome-scale metabolic model of an organism or community that the file does not name. It holds 28 reactions and 4 genes.

reaction | equation | compartment | EC | gene rule | PMID
rxn00598_c0: Succinyl-CoA:acetyl-CoA C-acyltransferase | CoA + 3-Oxoadipyl-CoA → Acetyl-CoA + Succinyl-CoA | cytosol | 2.3.1.16, 2.3.1.9 | CP001107_1_636 | -
rxn00676_c0: acetyl-CoA:propanoyl-CoA 2-C-acetyltransferase | Acetyl-CoA + Propionyl-CoA ⇌ CoA + 2-Methylacetoacetyl-CoA | cytosol | 2.3.1.16, 2.3.1.9 | CP001107_1_636 | -
rxn00874_c0: butanoyl-CoA:acetyl-CoA C-butanoyltransferase | Acetyl-CoA + Butyryl-CoA ⇌ CoA + 3-Oxohexanoyl-CoA | cytosol | 2.3.1.16, 2.3.1.9 | CP001107_1_636 | -
rxn02680_c0: Octanoyl-CoA:acetyl-CoA C-acyltransferase | Acetyl-CoA + Octanoyl-CoA ⇌ CoA + 3-Oxodecanoyl-CoA | cytosol | 2.3.1.16, 2.3.1.9 | CP001107_1_636 | -
rxn02804_c0: myristoyl-CoA:acetylCoA C-myristoyltransferase | Acetyl-CoA + Myristoyl-CoA ⇌ CoA + 3-Oxopalmitoyl-CoA | cytosol | 2.3.1.16, 2.3.1.9 | CP001107_1_636 | -
rxn03243_c0: Decanoyl-CoA:acetyl-CoA C-acyltransferase | Acetyl-CoA + Decanoyl-CoA ⇌ CoA + 3-Oxododecanoyl-CoA | cytosol | 2.3.1.16, 2.3.1.9 | CP001107_1_636 | -
rxn03248_c0: Hexanoyl-CoA:acetyl-CoA C-acyltransferase | Acetyl-CoA + Hexanoyl-CoA ⇌ CoA + 3-Oxooctanoyl-CoA | cytosol | 2.3.1.16, 2.3.1.9 | CP001107_1_636 | -
rxn03796_c0: rxn03796 | CoA + Benzoyl acetyl-CoA ⇌ H+ + Acetyl-CoA + Benzoyl-CoA | cytosol | 2.3.1.16, 2.3.1.9 | CP001107_1_636 | -
rxn05831_c0: Acyl-CoA:acetyl-CoA C-acyltransferase | Acetyl-CoA + Acyl-CoA ⇌ CoA + 3-Oxoacyl-CoA | cytosol | 2.3.1.16, 2.3.1.9 | CP001107_1_636 | -
rxn06510_c0: Lauroyl-CoA:acetyl-CoA C-acyltransferase | Acetyl-CoA + Lauroyl-CoA ⇌ CoA + 3-Oxotetradecanoyl-CoA | cytosol | 2.3.1.16, 2.3.1.9 | CP001107_1_636 | -
rxn07681_c0: rxn07681 | Acetyl-CoA + OPC6-CoA ⇌ CoA + 3-Oxo-OPC8-CoA | cytosol | 2.3.1.16, 2.3.1.9 | CP001107_1_636 | -
rxn07685_c0: rxn07685 | Acetyl-CoA + OPC4-CoA ⇌ CoA + 3-Oxo-OPC6-CoA | cytosol | 2.3.1.16, 2.3.1.9 | CP001107_1_636 | -
rxn07689_c0: rxn07689 | Acetyl-CoA + (+)-7-Isojasmonic acid CoA ⇌ CoA + 3-Oxo-OPC4-CoA | cytosol | 2.3.1.16, 2.3.1.9 | CP001107_1_636 | -
rxn07727_c0: rxn07727 | Acetyl-CoA + (4Z,7Z,10Z,13Z,16Z,19Z)-Docosahexaenoyl-CoA ⇌ CoA + (6Z,9Z,12Z,15Z,18Z,21Z)-3-Oxotetracosahexa-6,9,12,15,18,21-enoyl-CoA | cytosol | 2.3.1.16, 2.3.1.9 | CP001107_1_636 | -
rxn07743_c0: rxn07743 | Acetyl-CoA + (4Z,7Z,10Z,13Z,16Z)-Docosapentaenoyl-CoA ⇌ CoA + (6Z,9Z,12Z,15Z,18Z)-3-Oxotetracosapenta-6,9,12,15,18-enoyl-CoA | cytosol | 2.3.1.16, 2.3.1.9 | CP001107_1_636 | -
rxn07880_c0: 7-methyl-3-oxo-6-octenoyl-CoA:acetyl-CoA C-acyltransferase | CoA + 7-Methyl-3-oxo-6-octenoyl-CoA ⇌ Acetyl-CoA + 5-Methylhex-4-enoyl-CoA | cytosol | 2.3.1.16, 2.3.1.9 | CP001107_1_636 | -
rxn07884_c0: 3-methylcrotonyl-CoA:acetyl-CoA C-acyltransferase | CoA + 5-Methyl-3-oxo-4-hexenoyl-CoA ⇌ H+ + Acetyl-CoA + Dimethylacryloyl-CoA | cytosol | 2.3.1.16, 2.3.1.9 | CP001107_1_636 | -
rxn00806_c0: L-Leucine:2-oxoglutarate aminotransferase | 2-Oxoglutarate + L-Leucine ⇌ L-Glutamate + 4MOP | cytosol | 2.6.1.42 | CP001107_1_2104 | -
rxn00903_c0: L-Valine:2-oxoglutarate aminotransferase | 2-Oxoglutarate + L-Valine ⇌ L-Glutamate + 3-Methyl-2-oxobutanoate | cytosol | 2.6.1.42 | CP001107_1_2104 | -
rxn01575_c0: L-Isoleucine:2-oxoglutarate aminotransferase | 2-Oxoglutarate + L-Isoleucine ⇌ L-Glutamate + 3MOP | cytosol | 2.6.1.42 | CP001107_1_2104 | -
rxn02167_c0: (S)-3-Hydroxybutanoyl-CoA hydro-lyase | (S)-3-Hydroxybutyryl-CoA ⇌ H2O + Crotonyl-CoA | cytosol | 4.2.1.55 | CP001107_1_876 | -
rxn02168_c0: (3R)-3-Hydroxybutanoyl-CoA hydro-lyase | (R)-3-Hydroxybutanoyl-CoA ⇌ H2O + Crotonyl-CoA | cytosol | 4.2.1.55 | CP001107_1_876 | -
rxn03874_c0: rxn03874 | H2O + H+ + Crotonyl-CoA ⇌ 3-Hydroxybutanoyl-CoA | cytosol | 4.2.1.55 | CP001107_1_876 | -
rxn02934_c0: (2S,3S)-3-Hydroxy-2-methylbutanoyl-CoA hydro-liase | 2-methyl-3-hydroxy-butyryl-CoA ⇌ H2O + Tiglyl-CoA | cytosol | 4.2.1.150 | CP001107_1_876 | -
rxn02267_c0: 2-methyl-branched-chain-acyl-CoA:NAD+ 2-oxidoreductase | H+ + NADH + Tiglyl-CoA → NAD + 2-Methylbutyryl-CoA | cytosol | 1.3.8.5 | CP001107_1_638 | -
rxn02270_c0: Branched-chain acyl-CoA dehydrogenase | H+ + FAD + 2-Methylbutyryl-CoA ⇌ FADH2 + Tiglyl-CoA | cytosol | 1.3.8.5 | CP001107_1_638 | -
rxn03288_c0: acetyl-CoA C-acyltransferase, putative / 3-ketoacyl-CoA thiolase, putative | CoA + 3alpha,7alpha-Dihydroxy-5beta-24-oxocholestanoyl-CoA → Propionyl-CoA + Chenodeoxyglycocholoyl-CoA | cytosol | 2.3.1.16, 2.3.1.9 | CP001107_1_636 | -
rxn08767_c0: 3-ketoacyl-CoA thiolase | CoA + 3-Oxostearoyl-CoA → H+ + Acetyl-CoA + Palmitoyl-CoA | cytosol | 2.3.1.16, 2.3.1.9 | CP001107_1_636 | -

Genes: CP001107_1_636, CP001107_1_2104, CP001107_1_876, CP001107_1_638